Cardiolipin Biosynthesis CL(12:0/16:0/i-16:0/17:0) (SMP0190779)

Organism: Homo sapiens
Category: Metabolite Pathway / Metabolic

Reactions among these elements:
1. Dihydroxyacetone phosphate + NADH => Glycerol 3-phosphate + NAD; catalyst: Glycerol-3-phosphate dehydrogenase [NAD(+)], cytoplasmic (GPD1)
2. Lauroyl-CoA + Glycerol 3-phosphate => Coenzyme A + LysoPA(12:0/0:0); catalyst: Glycerol-3-phosphate acyltransferase (GPAM), glycerol-3-phosphate acyltransferase

Proteins:
Glycerol-3-phosphate dehydrogenase [NAD(+)], cytoplasmic (GPD1, P21695); 1-Acyl-sn-glycerol-3-phosphate acyltransferase epsilon (AGPAT5, Q9NUQ2); Phosphatidate cytidylyltransferase 2 (CDS2, O95674); CDP-diacylglycerol--glycerol-3-phosphate 3-phosphatidyltransferase, mitochondrial (PGS1, Q32NB8); Phosphatidylglycerophosphatase and protein-tyrosine phosphatase 1 (PTPMT1, Q8WUK0); Cardiolipin synthase (CRLS1, Q9UJA2); Glycerol-3-phosphate acyltransferase

Genes in the diagram:
GPAM

Metabolites:
CDP-DG(12:0/16:0); Coenzyme A; Cytidine monophosphate; Cytidine triphosphate; Dihydroxyacetone phosphate; Glycerol 3-phosphate; Hydrogen Ion; Lauroyl-CoA; LysoPA(12:0/0:0); NAD; NADH; PA(12:0/16:0); PG(16:0/16:0); PGP(12:0/16:0); Phosphate; Pyrophosphate; Water

Summary:
Cardiolipin (CL) is an important component of the inner mitochondrial membrane where it constitutes about 20% of the total lipid composition. It is essential for the optimal function of numerous enzymes that are involved in mitochondrial energy metabolism (Wikipedia). Cardiolipin biosynthesis occurs mainly in the mitochondria, but there also exists an alternative synthesis route for CDP-diacylglycerol that takes place in the endoplasmic reticulum. This second route may supplement this pathway. All membrane-localized enzymes are coloured dark green in the image. First, dihydroxyacetone phosphate (or glycerone phosphate) from glycolysis is used by the cytosolic enzyme glycerol-3-phosphate dehydrogenase [NAD(+)] to synthesize sn-glycerol 3-phosphate. Second, the mitochondrial outer membrane enzyme glycerol-3-phosphate acyltransferase esterifies an acyl-group to the sn-1 position of sn-glycerol 3-phosphate to form 1-acyl-sn-glycerol 3-phosphate (lysophosphatidic acid or LPA). Third, the enzyme 1-acyl-sn-glycerol-3-phosphate acyltransferase converts LPA into phosphatidic acid (PA or 1,2-diacyl-sn-glycerol 3-phosphate) by esterifying an acyl-group to the sn-2 position of the glycerol backbone. PA is then transferred to the inner mitochondrial membrane to continue cardiolipin synthesis. Fourth, magnesium-dependent phosphatidate cytidylyltransferase catalyzes the conversion of PA into CDP-diacylglycerol. Fifth, CDP-diacylglycerol--glycerol-3-phosphate 3-phosphatidyltransferase synthesizes phosphatidylglycerophosphate (PGP). Sixth, phosphatidylglycerophosphatase and protein-tyrosine phosphatase dephosphorylates PGP to form phosphatidylglycerol (PG). Last, cardiolipin synthase catalyzes the synthesis of cardiolipin by transferring a phosphatidyl group from a second CDP-diacylglycerol to PG. It requires a divalent metal cation cofactor.

References:
PMID 16678169, PMID 21173190, PMID 22409430, PMID 16460752, PMID 24549054, PMID 7772607, PMID 14702039, PMID 17974005